Membrane Lipid Metabolism in [Ruminococcus] torques ATCC 27756
Subsystem of Ruminococcus torques ATCC 27756 (cgj-tang/MAMBO_MCMC_run), a genome-scale metabolic model of [Ruminococcus] torques ATCC 27756. It holds 3 reactions and 3 genes.
The model file names no subsystems; reactions are grouped by the subsystem or pathway that their identifiers have in BiGG, VMH, KEGG or MetaCyc, so a group may be only a fragment of its pathway.

1. Acetyl-CoA ACP transacylase, EC 2.3.1.38
   acyl carrier protein + Acetyl-CoA ⇌ Acetyl-ACP + CoA  (cytosol)
   Genes: 0000000.0.peg.947 and 0000000.0.peg.952

2. beta-ketoacyl-ACP synthase, EC 2.3.1.41
   Acetyl-ACP + H+ + Malonyl-[acyl-carrier protein] → acyl carrier protein + Acetoacetyl-ACP + CO2  (cytosol)
   Genes: 0000000.0.peg.947 and 0000000.0.peg.952

3. Malonyl-CoA-ACP transacylase, EC 2.3.1.85
   acyl carrier protein + Malonyl-CoA ⇌ CoA + Malonyl-[acyl-carrier protein]  (cytosol)
   Genes: 0000000.0.peg.949

Genes: 0000000.0.peg.947, 0000000.0.peg.952, 0000000.0.peg.949